Metabolic pathways - Streptomyces cynarae (part 9 of 9)
KEGG pathway scyn01100
Organism: Streptomyces cynarae (Prokaryotes > Bacteria > Actinomycetota > Streptomyces)
The steps and any description are KEGG's general ones. This genome's genes are matched to them by orthology.

## Further reactions
N-Methylhistamine <=> Methylimidazole acetaldehyde. N-Methylhistamine + H2O + Oxygen <=> Methylimidazole acetaldehyde + Ammonia + Hydrogen peroxide (R04674, EC 1.4.3.4). Catalysed by monoamine oxidase: N8I84_30900, N8I84_36270.
Mannitol <=> D-Mannitol 1-phosphate. D-Mannitol 1-phosphate + H2O <=> Mannitol + Orthophosphate (R02167, EC 3.1.3.22). Catalysed by mannitol-1-/sugar-/sorbitol-6-phosphatase: N8I84_13035, N8I84_18040, N8I84_41330.
Nicotinamide-beta-riboside <=> Nicotinamide. Nicotinamide-beta-riboside + Orthophosphate <=> Nicotinamide + alpha-D-Ribose 1-phosphate (R02294, EC 2.4.2.1). Catalysed by purine-nucleoside phosphorylase: N8I84_24960.
Nicotinamide-beta-riboside <=> Nicotinamide D-ribonucleotide. Nicotinamide D-ribonucleotide + H2O <=> Nicotinamide-beta-riboside + Orthophosphate (R02323, EC 3.1.3.5). Catalysed by 5'-nucleotidase: N8I84_19430; 5'-nucleotidase: N8I84_15650.
Nicotinamide D-ribonucleotide <=> NAD+. NAD+ + H2O <=> AMP + Nicotinamide D-ribonucleotide (R00103, EC 3.6.1.22). Catalysed by NAD+ diphosphatase: nudC.
Nicotinamide D-ribonucleotide <=> NAD+. ATP + Nicotinamide D-ribonucleotide <=> Diphosphate + NAD+ (R00137, EC 2.7.7.18). Catalysed by nicotinate-nucleotide adenylyltransferase: nadD.
Nicotinamide D-ribonucleotide <=> Nicotinate D-ribonucleotide. Nicotinamide D-ribonucleotide + H2O <=> Nicotinate D-ribonucleotide + Ammonia (R02322, EC 3.5.1.42). Catalysed by nicotinamide-nucleotide amidase: N8I84_29220.
L-Rhamnose <=> L-Rhamnulose (R02437, EC 5.3.1.14). Catalysed by L-rhamnose isomerase / sugar isomerase: rhaI (N8I84_04710).
Deoxycytidine <=> Deoxyuridine. Deoxycytidine + H2O <=> Deoxyuridine + Ammonia (R02485, EC 3.5.4.5). Catalysed by cytidine deaminase: N8I84_24845.
Deoxyuridine <=> dUMP. ATP + Deoxyuridine <=> ADP + dUMP (R02099, EC 2.7.1.21). Catalysed by thymidine kinase: N8I84_29750.
Deoxyuridine <=> dUMP. dUMP + H2O <=> Deoxyuridine + Orthophosphate (R02102, EC 3.1.3.5). Catalysed by 5'-nucleotidase: N8I84_19430; 5'-nucleotidase: N8I84_15650.
Deoxyuridine <=> Uracil. Deoxyuridine + Orthophosphate <=> Uracil + 2-Deoxy-D-ribose 1-phosphate (R02484, EC 2.4.2.3, 2.4.2.4, 2.4.2.1). Catalysed by uridine phosphorylase: N8I84_09085; thymidine phosphorylase: N8I84_24850; purine-nucleoside phosphorylase: N8I84_24960.
beta-D-Fructose 6-phosphate <=> alpha-D-Glucose 6-phosphate. alpha-D-Glucose 6-phosphate <=> beta-D-Fructose 6-phosphate (R02740, EC 5.3.1.9). Catalysed by glucose-6-phosphate isomerase: pgi.
2-Deoxy-D-ribose 5-phosphate <=> D-Glyceraldehyde 3-phosphate. 2-Deoxy-D-ribose 5-phosphate <=> D-Glyceraldehyde 3-phosphate + Acetaldehyde (R01066, EC 4.1.2.4). Catalysed by deoxyribose-phosphate aldolase: deoC (N8I84_24945).
2-Deoxy-D-ribose 5-phosphate <=> Deoxyribose. 2-Deoxy-D-ribose 5-phosphate + ADP <=> Deoxyribose + ATP (R02750, EC 2.7.1.15). Catalysed by ribokinase: N8I84_15130.
3-Oxoacyl-[acyl-carrier protein] <=> (3R)-3-Hydroxyacyl-[acyl-carrier protein]. (3R)-3-Hydroxyacyl-[acyl-carrier protein] + NADP+ <=> 3-Oxoacyl-[acyl-carrier protein] + NADPH + H+ (R02767, EC 1.1.1.100). Catalysed by 3-oxoacyl-[acyl-carrier protein] reductase: N8I84_03345, N8I84_07055, fabG, N8I84_10195, N8I84_21430, N8I84_23270, N8I84_29240, N8I84_39475.
UDP-N-acetylmuramoyl-L-alanine <=> UDP-N-acetylmuramoyl-L-alanyl-D-glutamate. ATP + UDP-N-acetylmuramoyl-L-alanine + D-Glutamate <=> ADP + Orthophosphate + UDP-N-acetylmuramoyl-L-alanyl-D-glutamate (R02783, EC 6.3.2.9). Catalysed by UDP-N-acetylmuramoylalanine--D-glutamate ligase: murD (N8I84_11645).
UDP-N-acetylmuramoyl-L-alanyl-gamma-D-glutamyl-L-lysine <=> UDPMurNAc(oyl-L-Ala-D-gamma-Glu-L-Lys-D-Ala-D-Ala). ATP + UDP-N-acetylmuramoyl-L-alanyl-gamma-D-glutamyl-L-lysine + D-Alanyl-D-alanine <=> ADP + Orthophosphate + UDPMurNAc(oyl-L-Ala-D-gamma-Glu-L-Lys-D-Ala-D-Ala) (R04573, EC 6.3.2.10). Catalysed by UDP-N-acetylmuramoyl-tripeptide--D-alanyl-D-alanine ligase: murF.
UDPMurNAc(oyl-L-Ala-D-gamma-Glu-L-Lys-D-Ala-D-Ala) <=> MurAc(oyl-L-Ala-D-gamma-Glu-L-Lys-D-Ala-D-Ala)-diphospho-undecaprenol. UDPMurNAc(oyl-L-Ala-D-gamma-Glu-L-Lys-D-Ala-D-Ala) + di-trans,poly-cis-Undecaprenyl phosphate <=> UMP + MurAc(oyl-L-Ala-D-gamma-Glu-L-Lys-D-Ala-D-Ala)-diphospho-undecaprenol (R05629, EC 2.7.8.13). Catalysed by phospho-N-acetylmuramoyl-pentapeptide-transferase: mraY.
MurAc(oyl-L-Ala-D-gamma-Glu-L-Lys-D-Ala-D-Ala)-diphospho-undecaprenol <=> Undecaprenyl-diphospho-N-acetylmuramoyl-(N-acetylglucosamine)-L-alanyl-gamma-D-glutamyl-L-lysyl-D-alanyl-D-alanine. MurAc(oyl-L-Ala-D-gamma-Glu-L-Lys-D-Ala-D-Ala)-diphospho-undecaprenol + UDP-N-acetyl-alpha-D-glucosamine <=> Undecaprenyl-diphospho-N-acetylmuramoyl-(N-acetylglucosamine)-L-alanyl-gamma-D-glutamyl-L-lysyl-D-alanyl-D-alanine + UDP (R05662, EC 2.4.1.227). Catalysed by UDP-N-acetylglucosamine--N-acetylmuramyl-(pentapeptide) pyrophosphoryl-undecaprenol N-acetylglucosamine transferase: murG.
Undecaprenyl-diphospho-N-acetylmuramoyl-(N-acetylglucosamine)-L-alanyl-gamma-D-glutamyl-L-lysyl-D-alanyl-D-alanine <=> Undecaprenyl-diphospho-N-acetylmuramoyl-(N-acetylglucosamine)-L-alanyl-D-isoglutaminyl-L-lysyl-D-alanyl-D-alanine. ATP + Undecaprenyl-diphospho-N-acetylmuramoyl-(N-acetylglucosamine)-L-alanyl-gamma-D-glutamyl-L-lysyl-D-alanyl-D-alanine + Ammonia <=> ADP + Orthophosphate + Undecaprenyl-diphospho-N-acetylmuramoyl-(N-acetylglucosamine)-L-alanyl-D-isoglutaminyl-L-lysyl-D-alanyl-D-alanine (R05030, EC 6.3.5.13). Catalysed by lipid II isoglutaminyl synthase (glutamine-hydrolysing): N8I84_06635; lipid II isoglutaminyl synthase (glutamine-hydrolysing): N8I84_06630.
XTP <=> Xanthosine 5'-phosphate. XTP + H2O <=> Xanthosine 5'-phosphate + Diphosphate (R02720, EC 3.6.1.66). Catalysed by XTP/dITP diphosphohydrolase: rdgB.
5-Hydroxyindoleacetaldehyde <=> Serotonin. Serotonin + H2O + Oxygen <=> 5-Hydroxyindoleacetaldehyde + Ammonia + Hydrogen peroxide (R02908, EC 1.4.3.4). Catalysed by monoamine oxidase: N8I84_30900, N8I84_36270.
Pantetheine <=> Pantetheine 4'-phosphate. ATP + Pantetheine <=> ADP + Pantetheine 4'-phosphate (R02971, EC 2.7.1.33). Catalysed by type I pantothenate kinase: coaA; type III pantothenate kinase: N8I84_22710.
UDP-N-acetylmuramoyl-L-alanine <=> UDP-N-acetylmuramate. ATP + UDP-N-acetylmuramate + L-Alanine <=> ADP + Orthophosphate + UDP-N-acetylmuramoyl-L-alanine (R03193, EC 6.3.2.8). Catalysed by UDP-N-acetylmuramate--alanine ligase: murC (N8I84_30415).
O-Acetyl-L-homoserine <=> L-Cystathionine. O-Acetyl-L-homoserine + L-Cysteine <=> L-Cystathionine + Acetate (R03217, EC 2.5.1.48). Catalysed by cystathionine gamma-synthase: N8I84_25165.
4-Trimethylammoniobutanal <=> 4-Trimethylammoniobutanoate. 4-Trimethylammoniobutanal + NAD+ + H2O <=> 4-Trimethylammoniobutanoate + NADH + H+ (R03283, EC 1.2.1.3). Catalysed by aldehyde dehydrogenase (NAD+): N8I84_03610, N8I84_06020, N8I84_09395, N8I84_12915, N8I84_22545, N8I84_24940.
2-Carboxy-2,5-dihydro-5-oxofuran-2-acetate <=> 3-Carboxy-cis,cis-muconate (R03307, EC 5.5.1.2). Catalysed by 3-carboxy-cis,cis-muconate cycloisomerase: pcaB (N8I84_33990).
3-Carboxy-cis,cis-muconate <=> 3,4-Dihydroxybenzoate. 3,4-Dihydroxybenzoate + Oxygen <=> 3-Carboxy-cis,cis-muconate (R01631, EC 1.13.11.3). Catalysed by protocatechuate 3,4-dioxygenase, alpha subunit: pcaG (N8I84_33995); protocatechuate 3,4-dioxygenase, beta subunit: pcaH (N8I84_34000).
2-Carboxy-2,5-dihydro-5-oxofuran-2-acetate <=> 2-Oxo-2,3-dihydrofuran-5-acetate. 2-Carboxy-2,5-dihydro-5-oxofuran-2-acetate <=> 2-Oxo-2,3-dihydrofuran-5-acetate + CO2 (R03470, EC 4.1.1.44). Catalysed by 4-carboxymuconolactone decarboxylase: N8I84_02655, N8I84_08670; 3-oxoadipate enol-lactonase / 4-carboxymuconolactone decarboxylase: pcaC, pcaD.
2',3'-Cyclic AMP <=> 3'-AMP. 2',3'-Cyclic AMP + H2O <=> 3'-AMP (R03537, EC 3.1.4.16). Catalysed by 2',3'-cyclic-nucleotide 2'-phosphodiesterase / 3'-nucleotidase: N8I84_11205, N8I84_21965.
3'-AMP <=> Adenosine. 3'-AMP + H2O <=> Adenosine + Orthophosphate (R01562, EC 3.1.3.6). Catalysed by 2',3'-cyclic-nucleotide 2'-phosphodiesterase / 3'-nucleotidase: N8I84_11205, N8I84_21965.
2',3'-Cyclic UMP <=> 3'-UMP. 2',3'-Cyclic UMP + H2O <=> 3'-UMP (R03538, EC 3.1.4.16). Catalysed by 2',3'-cyclic-nucleotide 2'-phosphodiesterase / 3'-nucleotidase: N8I84_11205, N8I84_21965.
3'-UMP <=> Uridine. 3'-UMP + H2O <=> Uridine + Orthophosphate (R01877, EC 3.1.3.6). Catalysed by 2',3'-cyclic-nucleotide 2'-phosphodiesterase / 3'-nucleotidase: N8I84_11205, N8I84_21965.
Carbamate <=> Carbamoyl phosphate. ATP + Carbamate <=> ADP + Carbamoyl phosphate (R01395, EC 6.3.5.5). Catalysed by carbamoyl-phosphate synthase large subunit: carB; carbamoyl-phosphate synthase small subunit: carA.
D-Allose 6-phosphate <=> D-Allulose 6-phosphate (R09030, EC 5.3.1.6). Catalysed by ribose 5-phosphate isomerase B: N8I84_14380, N8I84_33530.
L-Selenocysteine <=> L-Alanine + Hydrogen selenide. L-Selenocysteine + Reduced acceptor <=> Hydrogen selenide + L-Alanine + Acceptor (R03599, EC 4.4.1.16). Catalysed by cysteine desulfurase / selenocysteine lyase: N8I84_10665.
Hydrogen selenide <=> Selenophosphoric acid. ATP + Hydrogen selenide + H2O <=> AMP + Selenophosphoric acid + Orthophosphate (R03595, EC 2.7.9.3). Catalysed by selenide, water dikinase: selD (N8I84_05295).
5,6-Dihydroxyindole <=> Indole-5,6-quinone. 2 5,6-Dihydroxyindole + Oxygen <=> 2 Indole-5,6-quinone + 2 H2O (R04884, EC 1.14.18.1). Catalysed by tyrosinase: N8I84_04285.
2-Dehydro-3-deoxy-L-fuconate <=> L-Fuconate. L-Fuconate <=> 2-Dehydro-3-deoxy-L-fuconate + H2O (R03688, EC 4.2.1.68). Catalysed by L-fuconate dehydratase: N8I84_36930, N8I84_38920.
Aminoacetone <=> Methylglyoxal. Aminoacetone + H2O + Oxygen <=> Methylglyoxal + Ammonia + Hydrogen peroxide (R02529, EC 1.4.3.21, 1.4.3.4). Catalysed by monoamine oxidase: N8I84_30900, N8I84_36270; primary-amine oxidase: N8I84_30630.
Phylloquinone <=> Phylloquinol. Phylloquinone + NADH + H+ <=> Phylloquinol + NAD+ (R03816, EC 1.6.5.2). Catalysed by NAD(P)H dehydrogenase (quinone): N8I84_39115; NAD(P)H dehydrogenase (quinone): N8I84_28245, wrbA; NAD(P)H dehydrogenase (quinone): N8I84_23550.
Glutaminyl-tRNA <=> L-Glutamyl-tRNA(Gln). Glutaminyl-tRNA + L-Glutamate + Orthophosphate + ADP <=> L-Glutamyl-tRNA(Gln) + L-Glutamine + ATP + H2O (R03905, EC 6.3.5.7). Catalysed by aspartyl-tRNA(Asn)/glutamyl-tRNA(Gln) amidotransferase subunit A: gatA (N8I84_27830); aspartyl-tRNA(Asn)/glutamyl-tRNA(Gln) amidotransferase subunit B: gatB (N8I84_27840); aspartyl-tRNA(Asn)/glutamyl-tRNA(Gln) amidotransferase subunit C: gatC (N8I84_27825).
2',3'-Cyclic CMP <=> 3'-CMP. 2',3'-Cyclic CMP + H2O <=> 3'-CMP (R03929, EC 3.1.4.16). Catalysed by 2',3'-cyclic-nucleotide 2'-phosphodiesterase / 3'-nucleotidase: N8I84_11205, N8I84_21965.
3'-CMP <=> Cytidine. 3'-CMP + H2O <=> Cytidine + Orthophosphate (R02370, EC 3.1.3.6). Catalysed by 2',3'-cyclic-nucleotide 2'-phosphodiesterase / 3'-nucleotidase: N8I84_11205, N8I84_21965.
3-Hydroxyisovaleryl-CoA <=> 3-Methylcrotonyl-CoA. 3-Hydroxyisovaleryl-CoA <=> 3-Methylcrotonyl-CoA + H2O (R04137, EC 4.2.1.17). Catalysed by enoyl-CoA hydratase: N8I84_03730, N8I84_27575; 3-hydroxyacyl-CoA dehydrogenase / enoyl-CoA hydratase / 3-hydroxybutyryl-CoA epimerase: N8I84_34125.
Globoside <=> alpha-D-Galactosyl-(1->4)-beta-D-galactosyl-(1->4)-beta-D-glucosyl-(1<->1)-ceramide. alpha-D-Galactosyl-(1->4)-beta-D-galactosyl-(1->4)-beta-D-glucosyl-(1<->1)-ceramide + N-Acetyl-D-galactosamine <=> Globoside + H2O (R04184, EC 3.2.1.52). Catalysed by hexosaminidase: N8I84_16165, N8I84_24695.
alpha-D-Galactosyl-(1->4)-beta-D-galactosyl-(1->4)-beta-D-glucosyl-(1<->1)-ceramide <=> Lactosylceramide. alpha-D-Galactosyl-(1->4)-beta-D-galactosyl-(1->4)-beta-D-glucosyl-(1<->1)-ceramide + H2O <=> D-Galactose + Lactosylceramide (R03618, EC 3.2.1.22). Catalysed by alpha-galactosidase: N8I84_05770, N8I84_20015, N8I84_33015, N8I84_33900, N8I84_34310, N8I84_34370, N8I84_34645.
(2S,3S)-3-Hydroxy-2-methylbutanoyl-CoA <=> 2-Methylacetoacetyl-CoA. (2S,3S)-3-Hydroxy-2-methylbutanoyl-CoA + NAD+ <=> 2-Methylacetoacetyl-CoA + NADH + H+ (R04203, EC 1.1.1.35). Catalysed by 3-hydroxyacyl-CoA dehydrogenase / enoyl-CoA hydratase / 3-hydroxybutyryl-CoA epimerase: N8I84_34125.
(2S,3S)-3-Hydroxy-2-methylbutanoyl-CoA <=> 2-Methylbut-2-enoyl-CoA. (2S,3S)-3-Hydroxy-2-methylbutanoyl-CoA <=> 2-Methylbut-2-enoyl-CoA + H2O (R04204, EC 4.2.1.17). Catalysed by enoyl-CoA hydratase: N8I84_03730, N8I84_27575; 3-hydroxyacyl-CoA dehydrogenase / enoyl-CoA hydratase / 3-hydroxybutyryl-CoA epimerase: N8I84_34125.
2-Methylbut-2-enoyl-CoA <=> (S)-2-Methylbutanoyl-CoA. (S)-2-Methylbutanoyl-CoA + Acceptor <=> 2-Methylbut-2-enoyl-CoA + Reduced acceptor (R03172, EC 1.3.8.5, 1.3.8.7). Catalysed by acyl-CoA dehydrogenase: N8I84_09310, N8I84_30155; short-chain 2-methylacyl-CoA dehydrogenase: N8I84_15325.
4-Hydroxyphenylethanol <=> 4-Hydroxyphenylacetaldehyde. 4-Hydroxyphenylethanol + NAD+ <=> 4-Hydroxyphenylacetaldehyde + NADH + H+ (R04304, EC 1.1.1.90). Catalysed by aryl-alcohol dehydrogenase: N8I84_04515.
O-1-Alk-1-enyl-2-acyl-sn-glycero-3-phosphoethanolamine <=> 1-Alkenyl-2-acylglycerol. O-1-Alk-1-enyl-2-acyl-sn-glycero-3-phosphoethanolamine + H2O <=> 1-Alkenyl-2-acylglycerol + Ethanolamine phosphate (R07381, EC 3.1.4.3). Catalysed by phospholipase C: N8I84_33945, N8I84_36505.
N-Acetyl-D-galactosaminyl-(N-acetylneuraminyl)-D-galactosyl-D-glucosylceramide <=> GM3. N-Acetyl-D-galactosaminyl-(N-acetylneuraminyl)-D-galactosyl-D-glucosylceramide + H2O <=> GM3 + N-Acetyl-D-galactosamine (R04586, EC 3.2.1.52). Catalysed by hexosaminidase: N8I84_16165, N8I84_24695.
3-(3-Hydroxyphenyl)propanoic acid <=> 3-(2,3-Dihydroxyphenyl)propanoate. 3-(3-Hydroxyphenyl)propanoic acid + Oxygen + NADH + H+ <=> 3-(2,3-Dihydroxyphenyl)propanoate + H2O + NAD+ (R06786, EC 1.14.13.127). Catalysed by 3-(3-hydroxy-phenyl)propionate hydroxylase: N8I84_29295, N8I84_31730.
Phenylpropanoate <=> cis-3-(Carboxy-ethyl)-3,5-cyclo-hexadiene-1,2-diol. Phenylpropanoate + Oxygen + NADH + H+ <=> cis-3-(Carboxy-ethyl)-3,5-cyclo-hexadiene-1,2-diol + NAD+ (R06782, EC 1.14.12.19). Catalysed by 3-phenylpropionate/trans-cinnamate dioxygenase ferredoxin reductase component: N8I84_11755, N8I84_13515; 3-phenylpropionate/trans-cinnamate dioxygenase ferredoxin component: N8I84_06825, N8I84_10675.
5-Hydroxyindoleacetaldehyde <=> 5-Hydroxyindoleacetate. 5-Hydroxyindoleacetaldehyde + NAD+ + H2O <=> 5-Hydroxyindoleacetate + H+ + NADH (R04903, EC 1.2.1.3). Catalysed by aldehyde dehydrogenase (NAD+): N8I84_03610, N8I84_06020, N8I84_09395, N8I84_12915, N8I84_22545, N8I84_24940.
5-Hydroxykynurenamine <=> 4,6-Dihydroxyquinoline. 5-Hydroxykynurenamine + H2O + Oxygen <=> 4,6-Dihydroxyquinoline + Ammonia + Hydrogen peroxide + H2O (R04908, EC 1.4.3.4). Catalysed by monoamine oxidase: N8I84_30900, N8I84_36270.
Se-Methyl-L-selenocysteine <=> Methaneselenol. Se-Methyl-L-selenocysteine + H2O <=> Pyruvate + Ammonia + Methaneselenol (R09366, EC 4.4.1.1). Catalysed by cystathionine gamma-lyase: N8I84_20605.
L-Selenocysteine <=> L-Selenocystathionine. O-Phosphorylhomoserine + L-Selenocysteine <=> L-Selenocystathionine + Orthophosphate (R04944, EC 2.5.1.48). Catalysed by cystathionine gamma-synthase: N8I84_25165.
Selenohomocysteine <=> L-Selenomethionine. Selenohomocysteine + 5-Methyltetrahydropteroyltri-L-glutamate <=> L-Selenomethionine + Tetrahydropteroyltri-L-glutamate (R09365, EC 2.1.1.13). Catalysed by 5-methyltetrahydrofolate--homocysteine methyltransferase: metH.
L-Selenomethionine <=> Methaneselenol. L-Selenomethionine + H2O <=> Methaneselenol + Ammonia + 2-Oxobutanoate (R04770, EC 4.4.1.1, 4.4.1.11). Catalysed by cystathionine gamma-lyase: N8I84_20605; methionine-gamma-lyase: N8I84_07040.
L-Selenomethionine <=> Selenomethionyl-tRNA(Met). ATP + L-Selenomethionine + tRNA(Met) <=> AMP + Diphosphate + Selenomethionyl-tRNA(Met) (R04773, EC 6.1.1.10). Catalysed by methionyl-tRNA synthetase: metG (N8I84_21275).
L-Selenocysteine <=> L-Selenocystathionine. O-Succinyl-L-homoserine + L-Selenocysteine <=> L-Selenocystathionine + Succinate (R04946, EC 2.5.1.48). Catalysed by cystathionine gamma-synthase: N8I84_25165.
GA2 <=> Lactosylceramide. GA2 + H2O <=> Lactosylceramide + N-Acetyl-D-galactosamine (R03492, EC 3.2.1.52). Catalysed by hexosaminidase: N8I84_16165, N8I84_24695.
2',3'-Cyclic GMP <=> Guanosine 3'-phosphate. 2',3'-Cyclic GMP + H2O <=> Guanosine 3'-phosphate (R05135, EC 3.1.4.16). Catalysed by 2',3'-cyclic-nucleotide 2'-phosphodiesterase / 3'-nucleotidase: N8I84_11205, N8I84_21965.
Guanosine 3'-phosphate <=> Guanosine. Guanosine 3'-phosphate + H2O <=> Guanosine + Orthophosphate (R02148, EC 3.1.3.6). Catalysed by 2',3'-cyclic-nucleotide 2'-phosphodiesterase / 3'-nucleotidase: N8I84_11205, N8I84_21965.
Ethanol <=> Acetaldehyde. Ethanol + 2 Ferricytochrome c <=> 2 Ferrocytochrome c + Acetaldehyde + 2 H+ (R05198, EC 1.1.2.8). Catalysed by alcohol dehydrogenase (cytochrome c): N8I84_31470.
trans-3-Chloroacrylic acid <=> trans-3-Chloroallyl aldehyde. trans-3-Chloroallyl aldehyde + H2O <=> trans-3-Chloroacrylic acid + 2 H+ (R05237, EC 1.2.1.3). Catalysed by aldehyde dehydrogenase (NAD+): N8I84_03610, N8I84_06020, N8I84_09395, N8I84_12915, N8I84_22545, N8I84_24940.
trans-3-Chloroallyl aldehyde <=> trans-3-Chloro-2-propene-1-ol. trans-3-Chloro-2-propene-1-ol + NAD+ <=> trans-3-Chloroallyl aldehyde + NADH + H+ (R05233, EC 1.1.1.1). Catalysed by alcohol dehydrogenase: N8I84_27925, N8I84_40760; S-(hydroxymethyl)glutathione dehydrogenase / alcohol dehydrogenase: N8I84_09390, N8I84_12820; alcohol dehydrogenase, propanol-preferring: N8I84_04300, N8I84_31815.
cis-3-Chloroacrylic acid <=> cis-3-Chloroallyl aldehyde. cis-3-Chloroallyl aldehyde + H2O <=> cis-3-Chloroacrylic acid + 2 H+ (R05238, EC 1.2.1.3). Catalysed by aldehyde dehydrogenase (NAD+): N8I84_03610, N8I84_06020, N8I84_09395, N8I84_12915, N8I84_22545, N8I84_24940.
cis-3-Chloroallyl aldehyde <=> cis-3-Chloro-2-propene-1-ol. cis-3-Chloro-2-propene-1-ol + NAD+ <=> cis-3-Chloroallyl aldehyde + NADH + H+ (R05234, EC 1.1.1.1). Catalysed by alcohol dehydrogenase: N8I84_27925, N8I84_40760; S-(hydroxymethyl)glutathione dehydrogenase / alcohol dehydrogenase: N8I84_09390, N8I84_12820; alcohol dehydrogenase, propanol-preferring: N8I84_04300, N8I84_31815.
Chloroacetic acid <=> Chloroacetaldehyde. Chloroacetaldehyde + NAD+ + H2O <=> Chloroacetic acid + NADH + H+ (R05286, EC 1.2.1.3). Catalysed by aldehyde dehydrogenase (NAD+): N8I84_03610, N8I84_06020, N8I84_09395, N8I84_12915, N8I84_22545, N8I84_24940.
Chloroacetaldehyde <=> 2-Chloroethanol. 2-Chloroethanol + 2 Ferricytochrome c <=> Chloroacetaldehyde + 2 Ferrocytochrome c + 2 H+ (R05285, EC 1.1.2.8). Catalysed by alcohol dehydrogenase (cytochrome c): N8I84_31470.
Chloroacetic acid <=> Glycolate. Chloroacetic acid + H2O <=> Glycolate + Hydrochloric acid (R05287, EC 3.8.1.2, 3.8.1.3). Catalysed by 2-haloacid dehalogenase: N8I84_01905, N8I84_06010, N8I84_09835, N8I84_36860; haloacetate dehalogenase: N8I84_20355.
Adipate semialdehyde <=> Adipate. Adipate semialdehyde + NADP+ + H2O <=> Adipate + NADPH + H+ (R05099, EC 1.2.1.4). Catalysed by NADP-dependent aldehyde dehydrogenase: N8I84_10410.
2-Chloromaleylacetate <=> 2-Maleylacetate. 2-Chloromaleylacetate + NADH <=> 2-Maleylacetate + NAD+ + Cl- (R05355, EC 1.3.1.32). Catalysed by maleylacetate reductase: N8I84_06520, N8I84_40635.
cis-2-Chloro-4-carboxymethylenebut-2-en-1,4-olide <=> 2-Chloromaleylacetate. cis-2-Chloro-4-carboxymethylenebut-2-en-1,4-olide + H2O <=> 2-Chloromaleylacetate (R05511, EC 3.1.1.45). Catalysed by carboxymethylenebutenolidase: N8I84_02585, N8I84_37875.
4-Chlorophenol <=> 4-Chlorocatechol. 4-Chlorophenol + Oxygen + NADPH + H+ <=> 4-Chlorocatechol + NADP+ + H2O (R05441, EC 1.14.13.20). Catalysed by 2,4-dichlorophenol 6-monooxygenase: N8I84_06530, N8I84_40540.
L-Allothreonine <=> Glycine. L-Allothreonine <=> Glycine + Acetaldehyde (R06171, EC 4.1.2.48). Catalysed by threonine aldolase: ltaE, N8I84_35795.
(R,R)-Tartaric acid <=> 2-Hydroxy-3-oxosuccinate. (R,R)-Tartaric acid + NAD+ <=> 2-Hydroxy-3-oxosuccinate + NADH + H+ (R06180, EC 1.1.1.93). Catalysed by tartrate dehydrogenase/decarboxylase / D-malate dehydrogenase: N8I84_34970.
4-Fluoromuconolactone <=> 2-Maleylacetate. 4-Fluoromuconolactone + H2O <=> 2-Maleylacetate + Hydrofluoric acid (R08121, EC 3.1.1.45). Catalysed by carboxymethylenebutenolidase: N8I84_02585, N8I84_37875.
7,9,12-Decaketide intermediate 4 <=> 7,9,12-Decaketide intermediate 5. 7,9,12-Decaketide intermediate 4 + NADPH + H+ <=> 7,9,12-Decaketide intermediate 5 + NADP+ (R09264, EC 1.1.1.-). Catalysed by ketoreductase: N8I84_12700.
1D-chiro-Inositol <=> 1-Keto-D-chiro-inositol. 1D-chiro-Inositol + NAD+ <=> 1-Keto-D-chiro-inositol + NADH + H+ (R09951, EC 1.1.1.369). Catalysed by myo-inositol 2-dehydrogenase / D-chiro-inositol 1-dehydrogenase: N8I84_31655, N8I84_32305, N8I84_33455, N8I84_34775, N8I84_36985, N8I84_37165.
Linamarin <=> Acetone cyanohydrin. Linamarin + H2O <=> Acetone cyanohydrin + beta-D-Glucose (R10040, EC 3.2.1.21). Catalysed by beta-glucosidase: N8I84_16295, N8I84_28660, N8I84_33030, N8I84_34675, N8I84_38960; beta-glucosidase: N8I84_01365, N8I84_13820, N8I84_15460, N8I84_30680, N8I84_38970.
Propan-2-ol <=> Acetone. Propan-2-ol + NAD+ <=> Acetone + NADH + H+ (R10703, EC 1.1.1.-). Catalysed by alcohol dehydrogenase: N8I84_04875.
(S)-2-Aminobutanoate <=> 2-Oxobutanoate. (S)-2-Aminobutanoate + 2-Oxoglutarate <=> 2-Oxobutanoate + L-Glutamate (R10991, EC 2.6.1.42). Catalysed by branched-chain amino acid aminotransferase: N8I84_08430, N8I84_27965.
Bilirubin <=> Biliverdin. Bilirubin + Oxidised coenzyme F420-(gamma-Glu)n <=> Biliverdin + Reduced coenzyme F420-(gamma-Glu)n (R12481, EC 1.3.98.-). Catalysed by F420H(2)-dependent biliverdin reductase: N8I84_21770.
Daidzin <=> Daidzein. Daidzin + H2O <=> Daidzein + beta-D-Glucose (R13051, EC 3.2.1.21). Catalysed by beta-glucosidase: N8I84_16295, N8I84_28660, N8I84_33030, N8I84_34675, N8I84_38960; beta-glucosidase: N8I84_01365, N8I84_13820, N8I84_15460, N8I84_30680, N8I84_38970.
Acyl-[acyl-carrier protein] + Malonyl-[acyl-carrier protein] <=> 3-Oxoacyl-[acyl-carrier protein] + CO2 + Acyl-carrier protein (R02768, EC 2.3.1.179). Catalysed by 3-oxoacyl-[acyl-carrier-protein] synthase II: fabF, N8I84_26760, N8I84_31330.

## Other genes on the map
N8I84_17245: fatty acid desaturase [K00507; EC 1.14.19.1]
atpB (N8I84_27135): F0F1 ATP synthase subunit [K02108]
atpE (N8I84_27140): ATP synthase F0 subunit [K02110]
atpA (N8I84_27155): F0F1 ATP synthase subunit alpha [K02111; EC 7.1.2.2, 7.2.2.1]
atpD (N8I84_27165): F0F1 ATP synthase subunit beta [K02112; EC 7.1.2.2, 7.2.2.1]
N8I84_27150: F0F1 ATP synthase subunit delta [K02113]
N8I84_27170: F0F1 ATP synthase subunit epsilon [K02114]
N8I84_27160: F0F1 ATP synthase subunit gamma [K02115]
ctaD (N8I84_01410): cytochrome c oxidase subunit I [K02274; EC 7.1.1.9]
N8I84_05125: cbb3-type cytochrome c oxidase subunit I [K02274; EC 7.1.1.9]
ctaD (N8I84_05255): cytochrome c oxidase subunit I [K02274; EC 7.1.1.9]
ctaD (N8I84_09680): cytochrome c oxidase subunit I [K02274; EC 7.1.1.9]
ctaD (N8I84_11980): cytochrome c oxidase subunit I [K02274; EC 7.1.1.9]
ctaD (N8I84_35620): cytochrome c oxidase subunit I [K02274; EC 7.1.1.9]
N8I84_05120: cytochrome c oxidase subunit II [K02275; EC 7.1.1.9]
coxB (N8I84_11985): cytochrome c oxidase subunit II [K02275; EC 7.1.1.9]
N8I84_11960: heme-copper oxidase subunit III [K02276; EC 7.1.1.9]
N8I84_38910: RbsD/FucU family protein [K02431; EC 5.1.3.29]
N8I84_01335: 6-phosphogluconolactonase [K02564; EC 3.5.99.6]
nagB (N8I84_26445): glucosamine-6-phosphate deaminase [K02564; EC 3.5.99.6]
N8I84_11665: penicillin-binding protein 2 [K03587; EC 3.4.16.4]
N8I84_17000: NAD(P)/FAD-dependent oxidoreductase [K03885; EC 1.6.5.9]
N8I84_18545: FAD-dependent oxidoreductase [K03885; EC 1.6.5.9]
N8I84_19600: NAD(P)/FAD-dependent oxidoreductase [K03885; EC 1.6.5.9]
N8I84_21450: FAD-dependent oxidoreductase [K03885; EC 1.6.5.9]
N8I84_36820: NAD(P)/FAD-dependent oxidoreductase [K03885; EC 1.6.5.9]
N8I84_11955: c-type cytochrome [K03889; EC 7.1.1.8]
N8I84_11950: Rieske (2Fe-2S) protein [K03890; EC 7.1.1.8]
N8I84_01420: ubiquinol-cytochrome c reductase cytochrome b subunit [K03891; EC 7.1.1.8]
N8I84_05140: cytochrome b N-terminal domain-containing protein [K03891; EC 7.1.1.8]
N8I84_11945: cytochrome bc complex cytochrome b subunit [K03891; EC 7.1.1.8]
N8I84_35610: ubiquinol-cytochrome c reductase cytochrome b subunit [K03891; EC 7.1.1.8]
N8I84_10425: penicillin-binding transpeptidase domain-containing protein [K05364]
N8I84_20970: penicillin-binding protein 2 [K05364]
N8I84_26720: penicillin-binding transpeptidase domain-containing protein [K05364]
N8I84_25530: transglycosylase domain-containing protein [K05366; EC 2.4.99.28, 3.4.16.4]
mrdA (N8I84_14255): penicillin-binding protein 2 [K05515; EC 3.4.16.4]
N8I84_12565: D-alanyl-D-alanine carboxypeptidase [K07258; EC 3.4.16.4]
N8I84_18155: serine hydrolase [K07258; EC 3.4.16.4]
N8I84_21170: D-alanyl-D-alanine carboxypeptidase [K07258; EC 3.4.16.4]
N8I84_36665: D-alanyl-D-alanine carboxypeptidase [K07258; EC 3.4.16.4]
dacB (N8I84_22580): D-alanyl-D-alanine carboxypeptidase/D-alanyl-D-alanine-endopeptidase [K07259; EC 3.4.16.4, 3.4.21.-]
N8I84_16405: glycosyltransferase family 39 protein [K14340; EC 2.4.1.-]
N8I84_18330: DoxX family membrane protein [K16937; EC 1.8.5.2]
N8I84_24385: DoxX family membrane protein [K16937; EC 1.8.5.2]
N8I84_36210: hypothetical protein [K16937; EC 1.8.5.2]
N8I84_12740: flavin reductase family protein [K21297; EC 1.5.1.36]
N8I84_12335: alkaline phosphatase family protein [K21302; EC 3.1.3.64]
N8I84_31905: acyl-CoA desaturase [K22769; EC 1.14.19.-]
N8I84_31910: ferredoxin reductase [K22770]
N8I84_11975: cytochrome c oxidase subunit 4 [K27109; EC 7.1.1.9]

## Modules complete in this genome
Valine/isoleucine biosynthesis, pyruvate => valine / 2-oxobutanoate => isoleucine (M00019)
Serine biosynthesis, glycerate-3P => serine (M00020)
GABA (gamma-Aminobutyrate) shunt (M00027)
C10-C20 isoprenoid biosynthesis, bacteria (M00364)
C10-C20 isoprenoid biosynthesis, archaea (M00365)
Histidine biosynthesis, PRPP => histidine (M00026)
Ornithine biosynthesis, glutamate => ornithine (M00028)
Methionine degradation (M00035)
De novo purine biosynthesis, PRPP + glutamine => IMP (M00048)
Adenine ribonucleotide biosynthesis, IMP => ADP,ATP (M00049)
Guanine ribonucleotide biosynthesis, IMP => GDP,GTP (M00050)
Pyrimidine ribonucleotide biosynthesis, UMP => UDP/UTP,CDP/CTP (M00052)
Ectoine biosynthesis, aspartate => ectoine (M00033)
Deoxyribonucleotide biosynthesis, ADP/GDP/CDP/UDP => dATP/dGTP/dCTP/dUTP (M00053)
beta-Oxidation, acyl-CoA synthesis (M00086)
GABA biosynthesis, eukaryotes, putrescine => GABA (M00135)
Cysteine biosynthesis, homocysteine + serine => cysteine (M00338)
Succinate dehydrogenase, prokaryotes (M00149)
Citrate cycle, first carbon oxidation, oxaloacetate => 2-oxoglutarate (M00010)
Citrate cycle, second carbon oxidation, 2-oxoglutarate => oxaloacetate (M00011)
Glycolysis, core module involving three-carbon compounds (M00002)
Gluconeogenesis, oxaloacetate => fructose-6P (M00003)
Pentose phosphate pathway (Pentose phosphate cycle) (M00004)
PRPP biosynthesis, ribose-5P => PRPP (M00005)
Pentose phosphate pathway, oxidative phase, glucose-6P => ribulose-5P (M00006)
Glycolysis (Embden-Meyerhof pathway), glucose => pyruvate (M00001)
NAD biosynthesis, aspartate => quinolinate => NAD (M00115)
Pantothenate biosynthesis, valine/L-aspartate => pantothenate (M00119)
Pentose phosphate pathway, non-oxidative phase, fructose-6P => ribose-5P (M00007)
Citrate cycle (TCA cycle, Krebs cycle) (M00009)
Proline biosynthesis, glutamate => proline (M00015)
Lysine biosynthesis, succinyl-DAP pathway, aspartate => lysine (M00016)
Threonine biosynthesis, aspartate => homoserine => threonine (M00018)
Coenzyme A biosynthesis, pantothenate => CoA (M00120)
Biotin biosynthesis, pimeloyl-ACP/CoA => biotin (M00123)
C5 isoprenoid biosynthesis, non-mevalonate pathway (M00096)
Assimilatory sulfate reduction, sulfate => H2S (M00176)
Type II polyketide backbone biosynthesis, acyl-CoA + malonyl-CoA => polyketide (M00778)
Purine degradation, xanthine => urea (M00546)
Cytochrome bc1 complex respiratory unit (M00151)
Cytochrome c oxidase, prokaryotes (M00155)
Betaine biosynthesis, choline => betaine (M00555)
Glycine cleavage system (M00621)
Galactose degradation, Leloir pathway, galactose => alpha-D-glucose-1P (M00632)
UDP-Gal biosynthesis, Gal => UDP-Gal (M00554)
Isoleucine biosynthesis, threonine => 2-oxobutanoate => isoleucine (M00570)
F-type ATPase, prokaryotes and chloroplasts (M00157)
Phosphate acetyltransferase-acetate kinase pathway, acetyl-CoA => acetate (M00579)
Leucine biosynthesis, 2-oxoisovalerate => 2-oxoisocaproate (M00432)
CAM (Crassulacean acid metabolism), dark (M00168)
beta-Oxidation (M00087)
Arginine biosynthesis, ornithine => arginine (M00844)
Siroheme biosynthesis, glutamyl-tRNA => siroheme (M00846)
Lipoic acid biosynthesis, plants and bacteria, octanoyl-ACP => dihydrolipoyl-E2/H (M00881)
Pyrimidine deoxyribonucleotide biosynthesis, UDP => dTTP (M00938)
Proline degradation, proline => glutamate (M00970)
Proline metabolism (M00972)
Guanine ribonucleotide degradation, GMP => Urate (M00959)
UDP-GlcNAc biosynthesis, prokaryotes, Fru-6P => UDP-GlcNAc (M00909)
Adenine ribonucleotide degradation, AMP => Urate (M00958)
Pyridoxal phosphate biosynthesis, R5P + glyceraldehyde-3P + glutamine => pyridoxal-P (M00916)
Menaquinone biosynthesis, futalosine pathway (M00930)
UDP-MurNAc biosynthesis, Fru-6P => UDP-MurNAc (M00995)
GDP-L-Fuc biosynthesis, GDP-Man => GDP-L-Fuc (M01016)
Ornithine-ammonia cycle (M00978)
GDP-Man biosynthesis, Fru-6P => GDP-Man (M01000)

## Related pathways
Glycolysis / Gluconeogenesis; Citrate cycle (TCA cycle); Pentose phosphate pathway; Pentose and glucuronate interconversions; Fructose and mannose metabolism; Galactose metabolism; Ascorbate and aldarate metabolism; Fatty acid biosynthesis; Fatty acid degradation; Ubiquinone and other terpenoid-quinone biosynthesis; Oxidative phosphorylation; Arginine biosynthesis; Purine metabolism; Pyrimidine metabolism; Alanine, aspartate and glutamate metabolism; Tetracycline biosynthesis; Glycine, serine and threonine metabolism; Monobactam biosynthesis; Cysteine and methionine metabolism; Valine, leucine and isoleucine degradation; Valine, leucine and isoleucine biosynthesis; Lysine biosynthesis; Lysine degradation; Penicillin and cephalosporin biosynthesis; Arginine and proline metabolism; Carbapenem biosynthesis; Histidine metabolism; Tyrosine metabolism; Phenylalanine metabolism; Chlorocyclohexane and chlorobenzene degradation; Benzoate degradation; Fluorobenzoate degradation; Tryptophan metabolism; Phenylalanine, tyrosine and tryptophan biosynthesis; Novobiocin biosynthesis; Phenazine biosynthesis; beta-Alanine metabolism; Taurine and hypotaurine metabolism; Phosphonate and phosphinate metabolism; Selenocompound metabolism; Cyanoamino acid metabolism; D-Amino acid metabolism; Glutathione metabolism; Starch and sucrose metabolism; Other glycan degradation; Other types of O-glycan biosynthesis; Mannose type O-glycan biosynthesis; Amino sugar and nucleotide sugar metabolism; Streptomycin biosynthesis; Polyketide sugar unit biosynthesis; Lipopolysaccharide biosynthesis; O-Antigen nucleotide sugar biosynthesis; O-Antigen repeat unit biosynthesis; Exopolysaccharide biosynthesis; Peptidoglycan biosynthesis; Teichoic acid biosynthesis; Glycerolipid metabolism; Inositol phosphate metabolism; Glycerophospholipid metabolism; Ether lipid metabolism; alpha-Linolenic acid metabolism; Sphingolipid metabolism; Pyruvate metabolism; Dioxin degradation; Xylene degradation; Toluene degradation; Chloroalkane and chloroalkene degradation; Naphthalene degradation; Aminobenzoate degradation; Glyoxylate and dicarboxylate metabolism; Propanoate metabolism; Styrene degradation; Butanoate metabolism; C5-Branched dibasic acid metabolism; One carbon pool by folate; Methane metabolism; Carbon fixation by Calvin cycle; Other carbon fixation pathways; Thiamine metabolism; Riboflavin metabolism; Vitamin B6 metabolism; Nicotinate and nicotinamide metabolism; Pantothenate and CoA biosynthesis; Biotin metabolism; Lipoic acid metabolism; Folate biosynthesis; Atrazine degradation; Porphyrin metabolism; Terpenoid backbone biosynthesis; Carotenoid biosynthesis; Pinene, camphor and geraniol degradation; Sesquiterpenoid and triterpenoid biosynthesis; Nitrogen metabolism; Sulfur metabolism; Caprolactam degradation; Degradation of flavonoids; Steroid degradation; Biosynthesis of various antibiotics; Biosynthesis of various plant secondary metabolites; Biosynthesis of unsaturated fatty acids; Biosynthesis of siderophore group nonribosomal peptides; Biosynthesis of vancomycin group antibiotics; Biosynthesis of type II polyketide backbone; Biosynthesis of type II polyketide products; Biosynthesis of enediyne antibiotics
